polymyxin resistance in an organism or community that the file does not name
Subsystem of bin_145 (David-Lee86/min-com-choc), a genome-scale metabolic model of an organism or community that the file does not name. It holds 6 reactions and 6 genes.

reaction | equation | compartment | EC | gene rule | PMID
rxn07473 | UDP-α-D-glucuronate + NAD+ -> UDP-β-L-threo-pentapyranos-4-ulose + CO2 + NADH | cytosol | - | (bin_145_contig14_64122_64796_+) or (bin_145_contig14_62812_64230_+) | -
rxn07474 | UDP-β-L-threo-pentapyranos-4-ulose + L-glutamate -> UDP-4-amino-4-deoxy-β-L-arabinopyranose + 2-oxoglutarate | cytosol | - | (bin_145_contig14_60690_60932_+) or (bin_145_contig14_60980_61843_+) | -
rxn07475 | UDP-4-amino-4-deoxy-β-L-arabinopyranose + an N10-formyltetrahydrofolate -> UDP-4-deoxy-4-formamido-β-L-arabinopyranose + a tetrahydrofolate + H+ | cytosol | - | (bin_145_contig14_64122_64796_+) or (bin_145_contig14_62812_64230_+) | -
rxn07476 | UDP-4-deoxy-4-formamido-β-L-arabinopyranose + di-trans,octa-cis-undecaprenyl phosphate -> 4-deoxy-4-formamido-α-L-arabinopyranosyl ditrans,octacis-undecaprenyl phosphate + UDP | cytosol | - | bin_145_contig14_61830_62885_+ | -
rxn07477 | 4-deoxy-4-formamido-α-L-arabinopyranosyl ditrans,octacis-undecaprenyl phosphate + H2O -> 4-amino-4-deoxy-α-L-arabinopyranosyl ditrans,octacis-undecaprenyl phosphate + formate | cytosol | - | - | -
4-amino-4-deoxy-L-arabinose lipid A transferase | 4-amino-4-deoxy-α-L-arabinopyranosyl ditrans,octacis-undecaprenyl phosphate + α-D-Kdo-(2→4)-α-D-Kdo-(2→6)-lipid A (E. coli) -> α-Kdo-(2→4)-α-Kdo-(2→6)-[P4'-α-L-ara4N]-lipid A (E. coli) + di-trans,octa-cis-undecaprenyl phosphate | cytosol | - | bin_145_contig14_64793_67339_+ | -

Genes: bin_145_contig14_64122_64796_+, bin_145_contig14_62812_64230_+, bin_145_contig14_61830_62885_+, bin_145_contig14_60690_60932_+, bin_145_contig14_60980_61843_+, bin_145_contig14_64793_67339_+